Lysine biosynthesis in Limosilactobacillus reuteri
Subsystem of Lactobacillus reuteri strain 103o (Tjmoutinho/Lactobacillus), a genome-scale metabolic model of Limosilactobacillus reuteri. It holds 7 reactions and 4 genes.
The model file names no subsystems; reactions are grouped by the subsystem or pathway that their identifiers have in BiGG, VMH, KEGG or MetaCyc, so a group may be only a fragment of its pathway.

1. N6-Acetyl-LL-2,6-diaminoheptanedioate amidohydrolase, EC 3.5.1.47
   H2O + N-acetyl-LL-2,6-diaminopimelate <=> Acetate + LL-2,6-Diaminopimelate  (cytosol)
   Genes: 1598_._346_._peg_._718

2. LL-2,6-Diaminoheptanedioate 2-epimerase, EC 5.1.1.7
   LL-2,6-Diaminopimelate <=> meso-2,6-Diaminopimelate  (cytosol)
   Genes: 1598_._346_._peg_._714

3. meso-2,6-diaminoheptanedioate carboxy-lyase (L-lysine-forming), EC 4.1.1.20
   H+ + meso-2,6-Diaminopimelate <=> CO2 + L-Lysine  (cytosol)
   Genes: 1598_._346_._peg_._716

4. UDP-N-acetylmuramoyl-L-alanyl-D-glutamate:(L)-meso-2,6-diaminoheptanedioate gamma-ligase (ADP-forming), EC 6.3.2.13
   ATP + meso-2,6-Diaminopimelate + UDP-N-acetylmuramoyl-L-alanyl-D-glutamate => ADP + Phosphate + H+ + UDP-N-acetylmuramoyl-L-alanyl-D-gamma-glutamyl-meso-2-6-diaminopimelate  (cytosol)

5. UDP-N-acetylmuramoyl-L-alanyl-D-glutamyl-meso-2,6-diaminoheptanedioate:D-alanyl-D-alanine ligase(ADP-forming), EC 6.3.2.10, 6.3.2.15
   ATP + Ala-Ala + UDP-N-acetylmuramoyl-L-alanyl-D-gamma-glutamyl-meso-2-6-diaminopimelate => ADP + Phosphate + H+ + UDP-N-acetylmuramoyl-L-alanyl-D-glutamyl-6-carboxy-L-lysyl-D-alanyl- D-alanine  (cytosol)

6. rxn03012, EC 3.5.99.-
   L-2-Amino-6-oxopimelate => H2O + H+ + tetrahydrodipicolinate  (cytosol)

7. Acetyl-CoA:L-2,3,4,5-tetrahydrodipicolinate N2-acetyltransferase, EC 2.3.1.89
   H2O + Acetyl-CoA + tetrahydrodipicolinate <=> CoA + L-2-Acetamido-6-oxopimelate  (cytosol)
   Genes: 1598_._346_._peg_._717